One subsystem of SRR9274592.asm1 (Gibbons-Lab/2021_microbiome_course_data), a genome-scale metabolic model of an organism or community that the file does not name: 6 reactions and 9 genes.
The model file names no subsystems; reactions are grouped by the subsystem or pathway that their identifiers have in BiGG, VMH, KEGG or MetaCyc, so a group may be only a fragment of its pathway.

1. Methylglyoxal synthase, EC 4.2.3.3
   Dihydroxyacetone phosphate → Methylglyoxal + Phosphate  (cytosol)
   Genes: k141_42_9 (can also be spontaneous)
   Rhea 17937, 17938; KEGG R01016; MetaNetX MNXR101551

2. Aldose reductase (methylglyoxal), EC 1.1.1.-
   H+ + Methylglyoxal + NADPH → Acetol cytosol + NADP+  (cytosol)
   Genes: k141_149_10 or k141_20_146 or k141_20_92 or k141_36_111
   Rhea 27986, 27987; KEGG R02528; MetaNetX MNXR95788

3. D-Lactaldehyde:NAD+ 1-oxidoreductase, EC 1.1.1.78, 1.1.1.79
   H+ + Methylglyoxal + NADH → D-Lactaldehyde + NAD+  (cytosol)
   Genes: k141_20_146
   Rhea 24528, 24529; KEGG R02527; MetaNetX MNXR101008

4. Lacaldehyde reductase (R-propane-1,2-diol forming), EC 1.1.1.77
   H+ + D-Lactaldehyde + NADH ⇌ (R)-Propane-1,2-diol + NAD+  (cytosol)
   Genes: k141_20_146 or k141_60_29
   Rhea 23872, 23873; KEGG R03080; MetaNetX MNXR95713

5. Lactoylglutathione lyase, EC 4.4.1.5
   Reduced glutathione + Methylglyoxal → (R)-S-Lactoylglutathione  (cytosol)
   Genes: k141_43_8
   Rhea 19069, 19070; KEGG R02530; MetaNetX MNXR100355

6. Hydroxyacylglutathione hydrolase, EC 3.1.2.6
   H2O + (R)-S-Lactoylglutathione → Reduced glutathione + H+ + D-Lactate  (cytosol)
   Genes: k141_146_16 or k141_47_156
   Rhea 25245, 25246; KEGG R01736; MetaNetX MNXR100353

Genes: k141_149_10, k141_20_146, k141_20_92, k141_36_111, k141_146_16, k141_47_156, k141_60_29, k141_43_8, k141_42_9

Subsystem: Methylglyoxal Metabolism